One subsystem of Quek2008 - Genome-scale metabolic network of Mus musculus (ankueken/network_reduction_by_balanced_complexes), a genome-scale metabolic model of an organism or community that the file does not name: 86 reactions.
The model file names no subsystems; reactions are grouped by the subsystem or pathway that their identifiers have in BiGG, VMH, KEGG or MetaCyc, so a group may be only a fragment of its pathway.

1. Acetyl-CoA:acetyl-CoA C-acetyltransferase
   CoA_mt + 3-Oxohexanoyl-CoA_mt => Acetyl-CoA_mt + Butanoyl-CoA_mt  (mitochondria)

2. Acetyl-CoA:acetyl-CoA C-acetyltransferase
   Acetyl-CoA_mt + Butanoyl-CoA_mt => CoA_mt + 3-Oxohexanoyl-CoA_mt  (mitochondria)

3. Octanoyl-CoA:acetyl-CoA C-acyltransferase
   CoA_mt + 3-Oxodecanoyl-CoA_mt => Acetyl-CoA_mt + Octanoyl-CoA_mt  (mitochondria)

4. Octanoyl-CoA:acetyl-CoA C-acyltransferase
   Acetyl-CoA_mt + Octanoyl-CoA_mt => CoA_mt + 3-Oxodecanoyl-CoA_mt  (mitochondria)

5. Lauroyl-CoA:acetyl-CoA C-acyltransferase
   CoA_mt + 3-Oxotetradecanoyl-CoA_mt => Acetyl-CoA_mt + Lauroyl-CoA_mt  (mitochondria)

6. Lauroyl-CoA:acetyl-CoA C-acyltransferase
   Acetyl-CoA_mt + Lauroyl-CoA_mt => CoA_mt + 3-Oxotetradecanoyl-CoA_mt  (mitochondria)

7. myristoyl-CoA:acetylCoA C-myristoyltransferase
   CoA_mt + 3-Oxopalmitoyl-CoA_mt => Acetyl-CoA_mt + Tetradecanoyl-CoA_mt  (mitochondria)

8. myristoyl-CoA:acetylCoA C-myristoyltransferase
   Acetyl-CoA_mt + Tetradecanoyl-CoA_mt => CoA_mt + 3-Oxopalmitoyl-CoA_mt  (mitochondria)

9. Decanoyl-CoA:acetyl-CoA C-acyltransferase
   CoA_mt + 3-Oxododecanoyl-CoA_mt => Acetyl-CoA_mt + Decanoyl-CoA_mt  (mitochondria)

10. Decanoyl-CoA:acetyl-CoA C-acyltransferase
   Acetyl-CoA_mt + Decanoyl-CoA_mt => CoA_mt + 3-Oxododecanoyl-CoA_mt  (mitochondria)

11. Hexanoyl-CoA:acetyl-CoA C-acyltransferase
   CoA_mt + 3-Oxooctanoyl-CoA_mt => Acetyl-CoA_mt + Hexanoyl-CoA_mt  (mitochondria)

12. Hexanoyl-CoA:acetyl-CoA C-acyltransferase
   Acetyl-CoA_mt + Hexanoyl-CoA_mt => CoA_mt + 3-Oxooctanoyl-CoA_mt  (mitochondria)

13. (S)-Hydroxyoctanoyl-CoA:NAD+ oxidoreductase
   NADH_mt [cytosol] + 3-Oxooctanoyl-CoA_mt [mitochondria] => NAD+_mt [mitochondria] + (S)-Hydroxyoctanoyl-CoA_mt [mitochondria]

14. (S)-3-Hydroxyhexadecanoyl-CoA:NAD+ oxidoreductase
   NAD+_mt [mitochondria] + (S)-3-Hydroxyhexadecanoyl-CoA_mt [mitochondria] => NADH_mt [cytosol] + H+_mt [cytosol] + 3-Oxopalmitoyl-CoA_mt [mitochondria]

15. (S)-3-Hydroxyhexadecanoyl-CoA:NAD+ oxidoreductase
   NADH_mt [cytosol] + H+_mt [cytosol] + 3-Oxopalmitoyl-CoA_mt [mitochondria] => NAD+_mt [mitochondria] + (S)-3-Hydroxyhexadecanoyl-CoA_mt [mitochondria]

16. (S)-3-Hydroxytetradecanoyl-CoA:NAD+ oxidoreductase
   NAD+_mt [mitochondria] + (S)-3-Hydroxytetradecanoyl-CoA_mt [mitochondria] => NADH_mt [cytosol] + 3-Oxotetradecanoyl-CoA_mt [mitochondria]

17. (S)-3-Hydroxytetradecanoyl-CoA:NAD+ oxidoreductase
   NADH_mt [cytosol] + 3-Oxotetradecanoyl-CoA_mt [mitochondria] => NAD+_mt [mitochondria] + (S)-3-Hydroxytetradecanoyl-CoA_mt [mitochondria]

18. (S)-3-Hydroxydodecanoyl-CoA:NAD+ oxidoreductase
   NAD+_mt [mitochondria] + (S)-3-Hydroxydodecanoyl-CoA_mt [mitochondria] => NADH_mt [cytosol] + 3-Oxododecanoyl-CoA_mt [mitochondria]

19. (S)-3-Hydroxydodecanoyl-CoA:NAD+ oxidoreductase
   NADH_mt [cytosol] + 3-Oxododecanoyl-CoA_mt [mitochondria] => NAD+_mt [mitochondria] + (S)-3-Hydroxydodecanoyl-CoA_mt [mitochondria]

20. (S)-Hydroxydecanoyl-CoA:NAD+ oxidoreductase
   NAD+_mt [mitochondria] + (S)-Hydroxydecanoyl-CoA_mt [mitochondria] => NADH_mt [cytosol] + 3-Oxodecanoyl-CoA_mt [mitochondria]

21. (S)-Hydroxydecanoyl-CoA:NAD+ oxidoreductase
   NADH_mt [cytosol] + 3-Oxodecanoyl-CoA_mt [mitochondria] => NAD+_mt [mitochondria] + (S)-Hydroxydecanoyl-CoA_mt [mitochondria]

22. (S)-Hydroxyoctanoyl-CoA:NAD+ oxidoreductase
   NAD+_mt [mitochondria] + (S)-Hydroxyoctanoyl-CoA_mt [mitochondria] => NADH_mt [cytosol] + 3-Oxooctanoyl-CoA_mt [mitochondria]

23. (S)-Hydroxyhexanoyl-CoA:NAD+ oxidoreductase
   NADH_mt [cytosol] + 3-Oxohexanoyl-CoA_mt [mitochondria] => NAD+_mt [mitochondria] + (S)-Hydroxyhexanoyl-CoA_mt [mitochondria]

24. (S)-Hydroxyhexanoyl-CoA:NAD+ oxidoreductase
   NAD+_mt [mitochondria] + (S)-Hydroxyhexanoyl-CoA_mt [mitochondria] => NADH_mt [cytosol] + 3-Oxohexanoyl-CoA_mt [mitochondria]

25. (S)-Hydroxyhexanoyl-CoA hydro-lyase
   (S)-Hydroxyhexanoyl-CoA_mt [mitochondria] => H2O_mt [cytosol] + trans-Hex-2-enoyl-CoA_mt [mitochondria]

26. (S)-3-Hydroxydodecanoyl-CoA hydro-lyase
   H2O_mt [cytosol] + 2-trans-Dodecenoyl-CoA_mt [mitochondria] => (S)-3-Hydroxydodecanoyl-CoA_mt [mitochondria]

27. (S)-3-Hydroxydodecanoyl-CoA hydro-lyase
   (S)-3-Hydroxydodecanoyl-CoA_mt [mitochondria] => H2O_mt [cytosol] + 2-trans-Dodecenoyl-CoA_mt [mitochondria]

28. (S)-3-Hydroxyhexadecanoyl-CoA hydro-lyase
   H2O_mt [cytosol] + trans-Hexadec-2-enoyl-CoA_mt [mitochondria] => (S)-3-Hydroxyhexadecanoyl-CoA_mt [mitochondria]

29. (S)-3-Hydroxyhexadecanoyl-CoA hydro-lyase
   (S)-3-Hydroxyhexadecanoyl-CoA_mt [mitochondria] => H2O_mt [cytosol] + trans-Hexadec-2-enoyl-CoA_mt [mitochondria]

30. (S)-3-Hydroxytetradecanoyl-CoA hydro-lyase
   H2O_mt [cytosol] + trans-Tetradec-2-enoyl-CoA_mt [mitochondria] => (S)-3-Hydroxytetradecanoyl-CoA_mt [mitochondria]

31. (S)-3-Hydroxytetradecanoyl-CoA hydro-lyase
   (S)-3-Hydroxytetradecanoyl-CoA_mt [mitochondria] => H2O_mt [cytosol] + trans-Tetradec-2-enoyl-CoA_mt [mitochondria]

32. (S)-Hydroxydecanoyl-CoA hydro-lyase
   H2O_mt [cytosol] + trans-Dec-2-enoyl-CoA_mt [mitochondria] => (S)-Hydroxydecanoyl-CoA_mt [mitochondria]

33. (S)-Hydroxydecanoyl-CoA hydro-lyase
   (S)-Hydroxydecanoyl-CoA_mt [mitochondria] => H2O_mt [cytosol] + trans-Dec-2-enoyl-CoA_mt [mitochondria]

34. (S)-Hydroxyoctanoyl-CoA hydro-lyase
   H2O_mt [cytosol] + trans-Oct-2-enoyl-CoA_mt [mitochondria] => (S)-Hydroxyoctanoyl-CoA_mt [mitochondria]

35. (S)-Hydroxyoctanoyl-CoA hydro-lyase
   (S)-Hydroxyoctanoyl-CoA_mt [mitochondria] => H2O_mt [cytosol] + trans-Oct-2-enoyl-CoA_mt [mitochondria]

36. (S)-Hydroxyhexanoyl-CoA hydro-lyase
   H2O_mt [cytosol] + trans-Hex-2-enoyl-CoA_mt [mitochondria] => (S)-Hydroxyhexanoyl-CoA_mt [mitochondria]

37. trans-Oct-2-enoyl-CoA reductase
   NADPH_mt [mitochondria] + H+_mt [cytosol] + trans-Oct-2-enoyl-CoA_mt [mitochondria] => NADP+_mt [mitochondria] + Octanoyl-CoA_mt [mitochondria]

38. trans-Hexadec-2-enoyl-CoA reductase
   NADP+_mt [mitochondria] + Palmitoyl-CoA_mt [mitochondria] => NADPH_mt [mitochondria] + H+_mt [cytosol] + trans-Hexadec-2-enoyl-CoA_mt [mitochondria]

39. trans-Hexadec-2-enoyl-CoA reductase
   NADPH_mt [mitochondria] + H+_mt [cytosol] + trans-Hexadec-2-enoyl-CoA_mt [mitochondria] => NADP+_mt [mitochondria] + Palmitoyl-CoA_mt [mitochondria]

40. trans-Oct-2-enoyl-CoA reductase
   NADP+_mt [mitochondria] + Octanoyl-CoA_mt [mitochondria] => NADPH_mt [mitochondria] + H+_mt [cytosol] + trans-Oct-2-enoyl-CoA_mt [mitochondria]

41. trans-Dodec-2-enoyl-CoA reductase
   NADPH_mt [mitochondria] + H+_mt [cytosol] + 2-trans-Dodecenoyl-CoA_mt [mitochondria] => NADP+_mt [mitochondria] + Lauroyl-CoA_mt [mitochondria]

42. trans-Dodec-2-enoyl-CoA reductase
   NADP+_mt [mitochondria] + Lauroyl-CoA_mt [mitochondria] => NADPH_mt [mitochondria] + H+_mt [cytosol] + 2-trans-Dodecenoyl-CoA_mt [mitochondria]

43. trans-Tetradec-2-enoyl-CoA reductase
   NADPH_mt [mitochondria] + H+_mt [cytosol] + trans-Tetradec-2-enoyl-CoA_mt [mitochondria] => NADP+_mt [mitochondria] + Tetradecanoyl-CoA_mt [mitochondria]

44. trans-Tetradec-2-enoyl-CoA reductase
   NADP+_mt [mitochondria] + Tetradecanoyl-CoA_mt [mitochondria] => NADPH_mt [mitochondria] + H+_mt [cytosol] + trans-Tetradec-2-enoyl-CoA_mt [mitochondria]

45. trans-Hex-2-enoyl-CoA reductase
   NADPH_mt [mitochondria] + H+_mt [cytosol] + trans-Hex-2-enoyl-CoA_mt [mitochondria] => NADP+_mt [mitochondria] + Hexanoyl-CoA_mt [mitochondria]

46. trans-Hex-2-enoyl-CoA reductase
   NADP+_mt [mitochondria] + Hexanoyl-CoA_mt [mitochondria] => NADPH_mt [mitochondria] + H+_mt [cytosol] + trans-Hex-2-enoyl-CoA_mt [mitochondria]

47. Acetyl-CoA:acetyl-CoA C-acetyltransferase
   3-Oxohexanoyl-CoA => Acetyl-CoA + Butanoyl-CoA  (cytosol)

48. Octanoyl-CoA:acetyl-CoA C-acyltransferase
   Acetyl-CoA + Octanoyl-CoA => 3-Oxodecanoyl-CoA  (cytosol)

49. Octanoyl-CoA:acetyl-CoA C-acyltransferase
   3-Oxodecanoyl-CoA => Acetyl-CoA + Octanoyl-CoA  (cytosol)

50. Acetyl-CoA:acetyl-CoA C-acetyltransferase
   Acetyl-CoA + Butanoyl-CoA => 3-Oxohexanoyl-CoA  (cytosol)

51. (S)-Hydroxyhexanoyl-CoA:NAD+ oxidoreductase
   NADH + 3-Oxohexanoyl-CoA => (S)-Hydroxyhexanoyl-CoA  (cytosol)

52. (S)-Hydroxyhexanoyl-CoA:NAD+ oxidoreductase
   (S)-Hydroxyhexanoyl-CoA => NADH + 3-Oxohexanoyl-CoA  (cytosol)

53. (S)-Hydroxyhexanoyl-CoA hydro-lyase
   (S)-Hydroxyhexanoyl-CoA => H2O + trans-Hex-2-enoyl-CoA  (cytosol)

54. (S)-Hydroxyhexanoyl-CoA hydro-lyase
   H2O + trans-Hex-2-enoyl-CoA => (S)-Hydroxyhexanoyl-CoA  (cytosol)

55. Lauroyl-CoA:acetyl-CoA C-acyltransferase
   Acetyl-CoA + Lauroyl-CoA => 3-Oxotetradecanoyl-CoA  (cytosol)

56. Lauroyl-CoA:acetyl-CoA C-acyltransferase
   3-Oxotetradecanoyl-CoA => Acetyl-CoA + Lauroyl-CoA  (cytosol)

57. myristoyl-CoA:acetylCoA C-myristoyltransferase
   Acetyl-CoA + Tetradecanoyl-CoA => 3-Oxopalmitoyl-CoA  (cytosol)

58. myristoyl-CoA:acetylCoA C-myristoyltransferase
   3-Oxopalmitoyl-CoA => Acetyl-CoA + Tetradecanoyl-CoA  (cytosol)

59. Decanoyl-CoA:acetyl-CoA C-acyltransferase
   Acetyl-CoA + Decanoyl-CoA => 3-Oxododecanoyl-CoA  (cytosol)

60. Decanoyl-CoA:acetyl-CoA C-acyltransferase
   3-Oxododecanoyl-CoA => Acetyl-CoA + Decanoyl-CoA  (cytosol)

61. Hexanoyl-CoA:acetyl-CoA C-acyltransferase
   Acetyl-CoA + Hexanoyl-CoA => 3-Oxooctanoyl-CoA  (cytosol)

62. Hexanoyl-CoA:acetyl-CoA C-acyltransferase
   3-Oxooctanoyl-CoA => Acetyl-CoA + Hexanoyl-CoA  (cytosol)

63. (S)-Hydroxyoctanoyl-CoA:NAD+ oxidoreductase
   NADH + 3-Oxooctanoyl-CoA => (S)-Hydroxyoctanoyl-CoA  (cytosol)

64. (S)-Hydroxyoctanoyl-CoA:NAD+ oxidoreductase
   (S)-Hydroxyoctanoyl-CoA => NADH + 3-Oxooctanoyl-CoA  (cytosol)

65. (S)-Hydroxyoctanoyl-CoA hydro-lyase
   (S)-Hydroxyoctanoyl-CoA => H2O + trans-Oct-2-enoyl-CoA  (cytosol)

66. (S)-Hydroxyoctanoyl-CoA hydro-lyase
   H2O + trans-Oct-2-enoyl-CoA => (S)-Hydroxyoctanoyl-CoA  (cytosol)

67. trans-Dec-2-enoyl-CoA reductase
   Decanoyl-CoA => NADPH + H+ + trans-Dec-2-enoyl-CoA  (cytosol)

68. trans-Dec-2-enoyl-CoA reductase
   NADPH + H+ + trans-Dec-2-enoyl-CoA => Decanoyl-CoA  (cytosol)

69. (S)-Hydroxydecanoyl-CoA hydro-lyase
   H2O + trans-Dec-2-enoyl-CoA => (S)-Hydroxydecanoyl-CoA  (cytosol)

70. (S)-Hydroxydecanoyl-CoA:NAD+ oxidoreductase
   (S)-Hydroxydecanoyl-CoA => NADH + 3-Oxodecanoyl-CoA  (cytosol)

71. (S)-Hydroxydecanoyl-CoA:NAD+ oxidoreductase
   NADH + 3-Oxodecanoyl-CoA => (S)-Hydroxydecanoyl-CoA  (cytosol)

72. (S)-Hydroxydecanoyl-CoA hydro-lyase
   (S)-Hydroxydecanoyl-CoA => H2O + trans-Dec-2-enoyl-CoA  (cytosol)

73. (S)-3-Hydroxydodecanoyl-CoA:NAD+ oxidoreductase
   NADH + 3-Oxododecanoyl-CoA => (S)-3-Hydroxydodecanoyl-CoA  (cytosol)

74. (S)-3-Hydroxydodecanoyl-CoA hydro-lyase
   (S)-3-Hydroxydodecanoyl-CoA => H2O + 2-trans-Dodecenoyl-CoA  (cytosol)

75. (S)-3-Hydroxydodecanoyl-CoA hydro-lyase
   H2O + 2-trans-Dodecenoyl-CoA => (S)-3-Hydroxydodecanoyl-CoA  (cytosol)

76. (S)-3-Hydroxydodecanoyl-CoA:NAD+ oxidoreductase
   (S)-3-Hydroxydodecanoyl-CoA => NADH + 3-Oxododecanoyl-CoA  (cytosol)

77. (S)-3-Hydroxyhexadecanoyl-CoA:NAD+ oxidoreductase
   NADH + H+ + 3-Oxopalmitoyl-CoA => (S)-3-Hydroxyhexadecanoyl-CoA  (cytosol)

78. (S)-3-Hydroxyhexadecanoyl-CoA:NAD+ oxidoreductase
   (S)-3-Hydroxyhexadecanoyl-CoA => NADH + H+ + 3-Oxopalmitoyl-CoA  (cytosol)

79. (S)-3-Hydroxyhexadecanoyl-CoA hydro-lyase
   (S)-3-Hydroxyhexadecanoyl-CoA => H2O + trans-Hexadec-2-enoyl-CoA  (cytosol)

80. (S)-3-Hydroxyhexadecanoyl-CoA hydro-lyase
   H2O + trans-Hexadec-2-enoyl-CoA => (S)-3-Hydroxyhexadecanoyl-CoA  (cytosol)

81. (S)-3-Hydroxytetradecanoyl-CoA:NAD+ oxidoreductase
   NADH + 3-Oxotetradecanoyl-CoA => (S)-3-Hydroxytetradecanoyl-CoA  (cytosol)

82. (S)-3-Hydroxytetradecanoyl-CoA:NAD+ oxidoreductase
   (S)-3-Hydroxytetradecanoyl-CoA => NADH + 3-Oxotetradecanoyl-CoA  (cytosol)

83. (S)-3-Hydroxytetradecanoyl-CoA hydro-lyase
   (S)-3-Hydroxytetradecanoyl-CoA => H2O + trans-Tetradec-2-enoyl-CoA  (cytosol)

84. (S)-3-Hydroxytetradecanoyl-CoA hydro-lyase
   H2O + trans-Tetradec-2-enoyl-CoA => (S)-3-Hydroxytetradecanoyl-CoA  (cytosol)

85. Palmitoyl-CoA hydrolase
   H2O + Palmitoyl-CoA => Hexadecanoic acid  (cytosol)

86. Palmitoyl-CoA hydrolase
   Hexadecanoic acid => H2O + Palmitoyl-CoA  (cytosol)

Subsystem: Fatty acid elongation